AGORA2 Bacillus cereus HuA2 3: Tetrahydrobiopterin metabolism
Organism: Bacillus cereus HuA2 3
5 reactions and 8 genes.

1. GTP Cyclohydrolase I, EC 3.5.4.16
   GTP + H2O → 7,8-dihydroneopterin 3-triphosphate(4-) + Formate + H+  (cytosol)
   Genes: 1053202.3.2385_1.peg

2. 6-Pyruvoyltetrahydropterin Synthase, EC 4.2.3.12
   7,8-dihydroneopterin 3-triphosphate(4-) → 6-pyruvoyl-5,6,7,8-tetrahydropterin + triphosphate(5-)  (cytosol)
   Genes: WP_000368413.1

3. Tetrahydrobiopterin-4A-Carbinolamine Dehydratase
   4a-hydroxytetrahydrobiopterin → 6,7-dihydrobiopterin + H2O  (cytosol)
   Genes: IG5_RS25915 or WP_000979552.1

4. 6, 7-Dihydropteridine Reductase, EC 1.5.1.34
   6,7-dihydrobiopterin + H+ + NADH → NAD+ + 5,6,7,8-tetrahydrobiopterin  (cytosol)
   Genes: IG5_RS19085 or WP_000549377.1 or IG5_RS20385 or WP_002093365.1

5. NADPH:6, 7-Dihydropteridine Oxidoreductase Ec:1.5.1.34
   6,7-dihydrobiopterin + H+ + NADPH → NADP+ + 5,6,7,8-tetrahydrobiopterin  (cytosol)
   Genes: IG5_RS19085 or WP_002093365.1 or IG5_RS20385 or WP_000549377.1